Lactobacillus concavus DSM 17758 (Tjmoutinho/Lactobacillus): Alanine, aspartate and glutamate metabolism
Organism: Lapidilactobacillus concavus DSM 17758
6 reactions and 7 genes.
The model file names no subsystems; reactions are grouped by the subsystem or pathway that their identifiers have in BiGG, VMH, KEGG or MetaCyc, so a group may be only a fragment of its pathway.

reaction | equation | compartment | EC | gene rule | PMID
rxn00345_c: N-Acetyl-L-aspartate amidohydrolase | H2O + N-Acetyl-L-aspartate ⇌ Acetate + L-Aspartate | cytosol | 3.5.1.15 | 1423735_._3_._peg_._358 | -
rxn00260_c: L-Aspartate:2-oxoglutarate aminotransferase | 2-Oxoglutarate + L-Aspartate ⇌ L-Glutamate + Oxaloacetate | cytosol | 2.6.1.1 | 1423735_._3_._peg_._1406 or 1423735_._3_._peg_._782 | -
rxn00187_c: L-Glutamate:ammonia ligase (ADP-forming) | ATP + NH3 + L-Glutamate → ADP + Phosphate + L-Glutamine + H+ | cytosol | 6.3.1.2 | 1423735_._3_._peg_._1046 | -
rxn00113_c: Carbon-dioxide:ammonia ligase (ADP-forming,carbamate-phosphorylating) | H2O + 2 ATP + CO2 + NH3 ⇌ 2 ADP + Phosphate + 3 H+ + Carbamoylphosphate | cytosol | 6.3.4.16, 6.3.4.16- | 1423735_._3_._peg_._404 | -
rxn00278_c: L-Alanine:NAD+ oxidoreductase (deaminating) | H2O + NAD + L-Alanine ⇌ NADH + NH3 + Pyruvate + H+ | cytosol | 1.4.1.1 | 1423735_._3_._peg_._1806 | -
rxn00342_c: L-Asparagine amidohydrolase | H2O + L-Asparagine → NH3 + L-Aspartate | cytosol | 3.5.1.1, 3.5.1.38 | 1423735_._3_._peg_._14 | -